Cholesterol metabolism in Homo sapiens
Subsystem of Generic genome-scale metabolic model of Homo sapiens (lalith747/se23ucab012-imat-metabolic-pipeline), a genome-scale metabolic model of Homo sapiens. It holds 53 reactions and 30 genes.

reaction | equation | compartment | EC | gene rule | PMID
MAR00115: C-3 Sterol Keto Reductase (Zymosterol) | H+ + NADPH + 5alpha-cholesta-8,24-dien-3-one => NADP+ + zymosterol | endoplasmic reticulum | 1.1.1.270 | HSD17B7 | 12829805
MAR00443: 3-Beta-Hydroxysteroid-Delta (8), Delta (7)-Isomerase | zymosterol => 5alpha-cholesta-7,24-dien-3beta-ol | endoplasmic reticulum | 5.3.3.5 | EBP | 10391219
MAR01508: Lathosterol Oxidase | 5alpha-cholesta-7,24-dien-3beta-ol + H+ + NADPH + O2 => 7-dehydrodesmosterol + 2 H2O + NADP+ | endoplasmic reticulum | 1.14.19.20 | SC5D | 10344195
MAR00227: 7-Dehydrocholesterol Reductase | 7-dehydrodesmosterol + H+ + NADPH => desmosterol + NADP+ | endoplasmic reticulum | 1.3.1.21 | DHCR7 | 9465114
MAR00222: 24-Dehydrocholesterol Reductase [Precursor] | desmosterol + FADH2 => cholesterol + FAD | endoplasmic reticulum | 2.3.1.42 | DHCR24 | 17984220, 19520779, 19520780
MAR08218: Desmosterol Reductase | desmosterol + H+ + NADPH => cholesterol + NADP+ | endoplasmic reticulum | 1.3.1.72 | DHCR24 | 17015489, 18216769, 6833883, 11229876
MAR02206: Lanosterol D24-Reductase | lathosterol + NADP+ <=> 5alpha-cholesta-7,24-dien-3beta-ol + H+ + NADPH | endoplasmic reticulum | 1.3.1.72 | DHCR24 | 7946524
MAR02337: Delta24-Sterol Reductase | H+ + NADPH + zymosterol <=> cholestenol + NADP+ | endoplasmic reticulum | 1.3.1.72 | DHCR24 | 12162789, 9291139, 9638657
MAR02339: 5Alpha-Cholest-7-En-3Beta-Ol Delta7-Delta8-Isomerase | lathosterol <=> cholestenol | endoplasmic reticulum | 5.3.3.5 | EBP | 10391219, 12133002, 4475632, 5810070
MAR01437: 3-hydroxy-3-methylglutaryl-CoA synthase (acetoacetyl-CoA) | acetoacetyl-CoA + acetyl-CoA + H2O => CoA + H+ + HMG-CoA | cytosol | 2.3.3.10 | HMGCS1 | 7913309, 11087424, 11108725, 1358203, 7893153
MAR01446: hydroxymethylglutaryl-CoA reductase (Ir) | 2 H+ + HMG-CoA + 2 NADPH => (R)-mevalonate + CoA + 2 NADP+ | endoplasmic reticulum | 1.1.1.88 | HMGCR | 2991281
MAR01449: hydroxymethylglutaryl-CoA lyase | HMG-CoA => acetoacetate + acetyl-CoA | peroxisome | 4.1.3.4 | HMGCL | 11111079
MAR03105: acetyl-CoA:acetyl-CoA C-acetyltransferase | acetoacetyl-CoA + CoA <=> 2 acetyl-CoA | peroxisome | 2.3.1.9 | ACAT2 | 10064897, 10806397, 1121274, 11330060, 15733928, 1679347, 16927236, 17236799, 1735445, 1979337, 3194209, 6131897, 6378901, 7911016, 8241273
MAR01451: ATP:(R)-5-diphosphomevalonate carboxy-lyase (adding ATP | (R)-5-diphosphomevalonate + ATP => ADP + CO2 + isopentenyl-pPP + Pi | cytosol | 4.1.1.33 | MVD | 8626466, 11108725, 12121718, 12520181, 12736493, 12913254, 14972328, 15467276, 17180682, 8626466, 9375384
MAR01457: Dimethylallyl-diphosphate:isopentenyl-diphosphate dimethylallyltranstransferase | dimethylallyl-PP + isopentenyl-pPP => geranyl-PP + PPi | cytosol | 2.5.1.1, 2.5.1.10, 2.5.1.29 | GGPS1 or FDPS | 10026212, 9741684, 16684881, 11108725, 12121718, 17180682, 7295734, 8119922, 8188698
MAR01460: Geranyl-diphosphate:isopentenyl-diphosphate geranyltrans-transferase | geranyl-PP + isopentenyl-pPP => farnesyl-PP + PPi | cytosol | 2.5.1.1, 2.5.1.10, 2.5.1.29 | GGPS1 or FDPS | 10026212, 9741684, 16684881, 11108725, 12121718, 17180682, 7295734, 8119922, 8188698
MAR11408: Farnesyltranstransferase | farnesyl-PP + isopentenyl-pPP => PPi + 2-Trans,6-Trans,10-Trans-Geranylgeranyl Diphosphate | cytosol | 2.5.1.29 | GGPS1 | 17477828, 17477829
MAR01497: Cytochrome P450 Lanosterol 14-Alpha-Demethylase (NADP) | 2 H+ + lanosterol + 3 NADPH + 3 O2 => 4,4-dimethyl-5alpha-cholesta-8,14,24-trien-3beta-ol + formate + 4 H2O + 3 NADP+ | cytosol | 1.14.14.1 | CYP4F8 | 10405341
MAR01510: Lathosterol Oxidase | H+ + lathosterol + NADPH + O2 => 2 H2O + NADP+ + provitamin D3 | endoplasmic reticulum | 1.14.19.20 | SC5D or CYP7A1 | 10344195
MAR00228: 7-Dehydrocholesterol Reductase | H+ + NADPH + provitamin D3 => cholesterol + NADP+ | endoplasmic reticulum | 1.3.1.21 | DHCR7 | 15670717
MAR01531: cytochrome P450 (provitamin D3) | H+ + NADH + O2 + provitamin D3 => 27alpha-hydroxy-7-dehydrocholesterol + H2O + NAD+ | cytosol | 1.14.15.15 | CYP27A1 | 11254748, 12581873
MAR01570: 24-dehydrocholesterol reductase (zymosterol) | H+ + NADPH + zymosterol => cholestenol + NADP+ | cytosol | 1.3.1.72 | DHCR24 | 12162789, 9291139, 9638657
MAR01577: (S)-3-hydroxy-3-methylglutaryl-CoA acetoacetate-lyase (acetyl-CoA-forming) | HMG-CoA => acetoacetate + acetyl-CoA | mitochondria | 4.1.3.4 | HMGCL or HMGCLL1 | 8440722, 164460, 8440722
MAR01576: Acetoacetate:CoA ligase (AMP-forming) | acetoacetate + ATP + CoA => acetoacetyl-CoA + AMP + PPi | mitochondria | 6.2.1.16 | AACS | 4073493
MAR01715: Squalene Synthase | 2 farnesyl-PP + H+ + NADPH => NADP+ + 2 PPi + squalene | endoplasmic reticulum | 2.5.1.21 | FDFT1 | 1318747
MAR01714: Squalene Epoxidase, Endoplasmic Reticular (NADP) | H+ + NADPH + O2 + squalene => H2O + NADP+ + squalene 2,3-oxide | endoplasmic reticulum | 1.14.14.17 | SQLE | 1964954
MAR01498: Lanosterol Synthase | squalene 2,3-oxide => lanosterol | endoplasmic reticulum | 5.4.99.7 | LSS | 17925399, 17925400, 18830876, 18830877
MAR02200: Lanosterol, NADPH:Oxygen Oxidoreductase (14-Methyl Cleaving) | 2 H+ + lanosterol + 3 NADPH + 3 O2 => 4,4-dimethyl-5alpha-cholesta-8,14,24-trien-3beta-ol + formate + 4 H2O + 3 NADP+ | endoplasmic reticulum | 1.14.14.154 | CYP51A1 | 11969204, 7946524
MAR00101: C-14 Sterol Reductase | 4,4-dimethyl-5alpha-cholesta-8,14,24-trien-3beta-ol + H+ + NADPH => 14-demethyllanosterol + NADP+ | endoplasmic reticulum | 1.3.1.70 | TM7SF2 | 11969204, 16784888, 7946524
MAR00116: C-4 Sterol Methyl Oxidase (4, 4-Dimethylzymosterol) | 14-demethyllanosterol + 3 H+ + 3 NADPH + 3 O2 => 4alpha-carboxy-4beta-methyl-5alpha-cholesta-8,24-dien-3beta-ol + 4 H2O + 3 NADP+ | endoplasmic reticulum | 1.14.18.9 | MSMO1 | -
MAR00113: C-3 Sterol Dehydrogenase (4-Methylzymosterol) | 4alpha-carboxy-4beta-methyl-5alpha-cholesta-8,24-dien-3beta-ol + NADP+ => 3-keto-4-methylzymosterol + CO2 + H+ + NADPH | endoplasmic reticulum | 1.1.1.170 | NSDHL | 10710235, 14506130
MAR02301: Hydroxysteroid (17-Beta) Dehydrogenase 7 | 3-keto-4-methylzymosterol + H+ + NADPH <=> 4alpha-methylzymosterol + NADP+ | endoplasmic reticulum | 1.1.1.270 | HSD17B7 | 10544267, 12732193, 12829805
MAR00114: C-3 Sterol Dehydrogenase (4-Methylzymosterol) | 4alpha-carboxy-4beta-methyl-5alpha-cholesta-8,24-dien-3beta-ol + NAD+ => 3-keto-4-methylzymosterol + CO2 + H+ + NADH | endoplasmic reticulum | 1.1.1.170 | NSDHL | 12829805
MAR02026: Farnesyl-Diphosphate:Farnesyl-Diphosphate Farnesyltransferase | 2 farnesyl-PP => PPi + presqualene-PP | endoplasmic reticulum | 2.5.1.21 | FDFT1 | 11108725, 1527001, 17180682, 7864626, 8509416
MAR02147: Presqualene Diphosphate:Farnesyl-Diphosphate Farnesyltransferase | H+ + NADPH + presqualene-PP => NADP+ + PPi + squalene | endoplasmic reticulum | 2.5.1.21 | FDFT1 | 10449533, 1527001, 7864626, 8509416
MAR03061: 7-Dehydrocholesterol Reductase | 7-dehydrodesmosterol + H+ + NADPH <=> desmosterol + NADP+ | nucleus | 1.3.1.21 | DHCR7 | 11111101
MAR03419: 3-hydroxyacyl-CoA dehydrogenase (desmosterol) | desmosterol + H+ + NADPH <=> cholesterol + NADP+ | nucleus | 1.1.1.35 | - | 11111101
MAR03434: Delta14-Sterol Reductase | H+ + NADPH + 4,4-dimethyl-5alpha-cholesta-8,14-dien-3beta-ol <=> 4,4-dimethyl-5alpha-cholesta-8-en-3-beta-ol + NADP+ | endoplasmic reticulum | 1.3.1.70 | TM7SF2 | 11111101
MAR03536: 24,25-dihydrolanosterol to 4,4-Dimethylcholesta-8(9),14-Dien-3Beta-Ol conversion | 3 24,25-dihydrolanosterol + CO2 <=> 2 H2O + 3 4,4-dimethyl-5alpha-cholesta-8,14-dien-3beta-ol + 4 One Carbon Unit | cytosol | - | - | 11111101
MAR03598: lanosterol to 4,4-dimethyl-5alpha-cholesta-8,14,24-trien-3beta-ol conversion | CO2 + 3 lanosterol => 3 4,4-dimethyl-5alpha-cholesta-8,14,24-trien-3beta-ol + 2 H2O + 4 One Carbon Unit | cytosol | - | - | 11111101
MAR04630: (R)-Mevalonate:NADP+ oxidoreductase (CoA acylating) | 2 H+ + HMG-CoA + 2 NADPH => (R)-mevalonate + CoA + 2 NADP+ | peroxisome | 1.1.1.34 | HMGCR | 10698924, 11108725, 12454262, 3745272, 3883347
MAR01520: Mevalonate Kinase (ATP) | (R)-mevalonate + ATP => (R)-5-phosphomevalonate + ADP + H+ | peroxisome | 2.7.1.36 | MVK | 11111079
MAR01628: Phosphomevalonate Kinase | (R)-5-phosphomevalonate + ATP => (R)-5-diphosphomevalonate + ADP | peroxisome | 2.7.4.2 | PMVK | 11111079
MAR00441: Diphosphomevalonate Decarboxylase | (R)-5-diphosphomevalonate + ATP => ADP + CO2 + isopentenyl-pPP + Pi | peroxisome | 4.1.1.33 | MVD | 8188698
MAR00285: Dimethylallyltranstransferase | dimethylallyl-PP + isopentenyl-pPP => geranyl-PP + PPi | peroxisome | 2.5.1.1 | FDPS | 8188698
MAR01397: Geranyltranstransferase | geranyl-PP + isopentenyl-pPP => farnesyl-PP + PPi | peroxisome | 2.5.1.10 | FDPS | 8188698
MAR01468: Isopentenyl-Diphosphate D-Isomerase | isopentenyl-pPP <=> dimethylallyl-PP | peroxisome | 5.3.3.2 | IDI1 or IDI2 | 11111079
MAR09942: sterol esterase | H2O + 1-Gamma-Linolenoyl-Cholesterol, Cholesterol-Ester (18:3, Delta 6, 9, 12) => cholesterol + gamma-linolenate + H+ | lysosome | 3.1.1.13 | LIPA or CEL | 377822
MAR09943: Hydrolysis of 1-Linoleoyl-Cholesterol, Cholesterol-Ester (18:2, Delta 9, 12) | H2O + 1-Linoleoyl-Cholesterol, Cholesterol-Ester (18:2, Delta 9, 12) => cholesterol + H+ + linoleate | lysosome | 3.1.1.13 | LIPA or CEL | 377822
MAR09944: Hydrolysis of 1-Vaccenoyl-Cholesterol, Cholesterol-Ester (18:1, Delta 11) | H2O + 1-Vaccenoyl-Cholesterol, Cholesterol-Ester (18:1, Delta 11) => cholesterol + cis-vaccenic acid + H+ | lysosome | 3.1.1.13 | LIPA or CEL | 377822
MAR09946: sterol esterase (Cholesteryl Arachidonate) | H2O + Cholesteryl Arachidonate, Cholesterol-Ester (20:4, Delta 5,8,11,14) => arachidonate + cholesterol + H+ | lysosome | 3.1.1.13 | LIPA or CEL | 377822
MAR09947: sterol esterase | H2O + Cholesteryl Docosahexanoate, Cholesterol-Ester (22:6, Delta 4,7,10,13,16,19) => cholesterol + DHA + H+ | lysosome | 3.1.1.13 | LIPA or CEL | 377822
MAR11506: mevalonate lactonisation | (R)-mevalonate + H+ <=> H2O + Mevalonate-Lactone | cytosol | - | - | 11522061

Genes: TM7SF2, NSDHL, HSD17B7, MSMO1, DHCR24, DHCR7, FDPS, MVD, EBP, HMGCS1, HMGCR, HMGCL, GGPS1, IDI1, IDI2, CYP4F8, LSS, SC5D, CYP7A1, MVK, CYP27A1, AACS, HMGCLL1, PMVK, SQLE, FDFT1, CYP51A1, ACAT2, LIPA, CEL